Histidine metabolism in Gemella morbillorum
Subsystem of 29391.22 (emmamglass/Bacterial_Pathogens_GENRE_Database), a genome-scale metabolic model of Gemella morbillorum. It holds 5 reactions and 1 gene.
The model file names no subsystems; reactions are grouped by the subsystem or pathway that their identifiers have in BiGG, VMH, KEGG or MetaCyc, so a group may be only a fragment of its pathway.
Gene identifiers with a prefix, such as gmo:NCTC11323_00755, appear to be sequence matches in KEGG and can belong to other species.

reaction | equation | compartment | EC | gene rule | PMID
Imidazole acetaldehyde:NAD+ oxidoreductase | Imidazole acetaldehyde + H2O + NAD <=> 4-Imidazoleacetate + NADH + 2 H+ | cytosol | 1.2.1.3 | gmo:NCTC11323_00755 | -
1-(5-Phospho-D-Ribosyl)-Atp:Diphosphate Phospho-Alpha-D-Ribosyl-Transferase | ATP + PRPP => Phosphoribosyl-ATP + PPi + H+ | cytosol | 2.4.2.17 | - | -
Phosphoribosyl-ATP pyrophosphohydrolase | Phosphoribosyl-ATP + H2O => Phosphoribosyl-AMP + PPi + 2 H+ | cytosol | 3.6.1.31 | - | -
1-(5-phospho-D-ribosyl)-AMP 1,6-hydrolase | H2O + Phosphoribosyl-AMP <=> phosphoribosylformiminoaicar-phosphate | cytosol | 3.5.4.19 | - | -
N-(5'-Phospho-D-Ribosylformimino)-5-Amino-1- (5''-Phospho-D-Ribosyl)-4-Imidazolecarboxamide Ketol-Isomerase | phosphoribosylformiminoaicar-phosphate <=> phosphoribulosylformimino-AICAR-phosphate | cytosol | 5.3.1.16 | - | -